One subsystem of metaCycRxns (SysBioChalmers/RAVEN), a genome-scale metabolic model of an organism or community that the file does not name: 5 reactions.

1. (1->4)-2-acetamido-2-deoxy-beta-D-glucan glycanohydrolase, EC 3.2.1.14
   (1->4)-2-acetamido-2-deoxy-beta-D-glucan + H2O => 2 Chitodextrins

2. N,N'-diacetylchitobiose synthase, EC 3.2.1.202
   Chitodextrins + n WATER => N,N',N''-triacetylchitotriose + n CHITOBIOSE
   Evidence: PMID 8969204, 17933912

3. chitotriose beta-N-acetylglucosaminidase, EC 3.2.1.52
   N,N',N''-triacetylchitotriose + H2O => Chitobiose + N-Acetyl-D-glucosamine
   Evidence: PMID 8969205, 17933912

4. N,N'-diacetylchitobiose beta-N-acetylglucosaminidase, EC 3.2.1.52
   Chitobiose + H2O => 2 N-Acetyl-D-glucosamine
   Evidence: PMID 17933912

5. TRANS-RXN-323
   =>

Subsystem: chitin degradation II (Vibrio)